Ubiquinone and other terpenoid-quinone biosynthesis in Bacteroides sp. D1
Subsystem of AGORA 1.03 Bacteroides sp. D1, a genome-scale metabolic model of Bacteroides sp. D1. It holds 9 reactions and 8 genes.

- 2-Demethylmenaquinone 8 + S-Adenosyl-L-methionine <=> S-Adenosyl-L-homocysteine + H+ + Menaquinone 8 in the cytosol. S-adenosylmethione:2-demthylmenaquinone methyltransferase (menaquinone 8), encoded by 556258.5.peg.1732 or 556258.5.peg.4114.
- S-Adenosyl-L-methionine + Demethylphylloquinone <=> S-Adenosyl-L-homocysteine + H+ + phylloquinone in the cytosol. 2-heptaprenyl-1,4-naphthoquinone methyltransferase (EC 2.1.1.163), encoded by 556258.5.peg.1732 or 556258.5.peg.1732 or 556258.5.peg.4114.
- chorismate <=> Isochorismate in the cytosol. isochorismate synthase (EC 5.4.4.2), encoded by 556258.5.peg.4294 or 556258.5.peg.4294.
- 2-Oxoglutarate + H+ + Isochorismate => 2-Succinyl-5-enolpyruvyl-6-hydroxy-3-cyclohexene-1-carboxylate + CO2 in the cytosol. 2-succinyl-5-enolpyruvyl-6-hydroxy-3-cyclohexene-1-carboxylic-acid synthase, encoded by 556258.5.peg.4295.
- 2-Succinyl-6-hydroxy-2,4-cyclohexadiene-1-carboxylate => H2O + o-Succinylbenzoate in the cytosol. O-succinylbenzoate-CoA synthase (EC 4.2.1.113), encoded by 556258.5.peg.4297.
- ATP + CoA + o-Succinylbenzoate => AMP + Diphosphate + O-Succinylbenzoyl-CoA in the cytosol. o-succinylbenzoate-CoA ligase (EC 6.2.1.26), encoded by 556258.5.peg.4298.
- O-Succinylbenzoyl-CoA => CoA + 1,4-Dihydroxy-2-naphthoate in the cytosol. naphthoate synthase (EC 4.1.3.36), encoded by 556258.5.peg.4296.
- 1,4-Dihydroxy-2-naphthoate + Phytyl diphosphate <=> CO2 + Demethylphylloquinone + H+ + Diphosphate in the cytosol. 1,4-dihydroxy-2-naphthoate octaprenyltransferase (EC 2.5.1.74), encoded by 556258.5.peg.3344.
- 1,4-Dihydroxy-2-naphthoate + H+ + all-trans-Octaprenyl diphosphate => 2-Demethylmenaquinol 8 + CO2 + Diphosphate in the cytosol. 1,4-dihydroxy-2-naphthoate octaprenyltransferase (EC 2.5.1.74), encoded by 556258.5.peg.3344.